Organism: Escherichia coli
Category: Metabolite Pathway / Metabolic

Summary
Phospholipids are membrane components in E. coli. The major phospholipids of E. coli are phosphatidylethanolamine, phosphatidylglycerol, and cardiolipin. All phospholipids contain sn-glycerol-3-phosphate esterified with fatty acids at the sn-1 and sn-2 positions. The reaction starts from a glycerone phosphate (dihydroxyacetone phosphate) produced in glycolysis. The glycerone phosphate is transformed into an sn-glycerol 3-phosphate (glycerol 3 phosphate) by NADPH-driven glycerol-3-phosphate dehydrogenase. sn-Glycerol 3-phosphate is transformed to a 1-acyl-sn-glycerol 3-phosphate (lysophosphatidic acid). This can be achieved by an sn-glycerol-3-phosphate acyltransferase that interacts either with a long-chain acyl-CoA or with an acyl-[acp]. The 1-acyl-sn-glycerol 3-phosphate is transformed into a 1,2-diacyl-sn-glycerol 3-phosphate (phosphatidic acid) through a 1-acylglycerol-3-phosphate O-acyltransferase. This compound is then converted into a CPD-diacylglycerol through a CTP phosphatidate cytididyltransferase. CPD-diacylglycerol can be transformed either into an L-1-phosphatidylserine or an L-1-phosphatidylglycerol-phosphate through a phosphatidylserine synthase or a phosphatidylglycerophosphate synthase, respectively. The L-1-phosphatidylserine transforms into L-1-phosphatidylethanolamine through a phosphatidylserine decarboxylase. On the other hand, L-1-phosphatidylglycerol-phosphate gets transformed into an L-1-phosphatidyl-glycerol through a phosphatidylglycerophosphatase. These 2 products combine to produce a cardiolipin and an ethanolamine. The L-1 phosphatidyl-glycerol can also interact with cardiolipin synthase resulting in a glycerol and a cardiolipin.

Reactions
1. Dihydroxyacetone phosphate + Hydrogen Ion + NADPH => NADP + Glycerol 3-phosphate; catalysed by glycerol-3-phosphate dehydrogenase (aerobic) (gpsA); EC 1.1.1.94
2. Acyl carrier protein (acpP) + Glycerol 3-phosphate => Acyl carrier protein (acpP) + LPA(18:1(9Z)/0:0); catalysed by Glycerol-3-phosphate acyltransferase (plsB)
3. LPA(18:1(9Z)/0:0) + Stearoyl-CoA => Coenzyme A + DG(19:1(9Z)/18:1(9Z)/0:0); catalysed by 1-acyl-sn-glycerol-3-phosphate acyltransferase (plsC)
4. Cytidine triphosphate + Hydrogen Ion + DG(19:1(9Z)/18:1(9Z)/0:0) => CDP-DG(19:1(9Z)/18:1(9Z)) + Pyrophosphate; catalysed by Phosphatidate cytidylyltransferase (cdsA)
5. CDP-DG(19:1(9Z)/18:1(9Z)) + Glycerol 3-phosphate => Cytidine monophosphate + Hydrogen Ion + PGP(18:1(9Z)/18:1(9Z)); catalysed by CDP-diacylglycerol--glycerol-3-phosphate 3-phosphatidyltransferase (pgsA)
6. CDP-DG(19:1(9Z)/18:1(9Z)) + L-Serine => Cytidine monophosphate + Hydrogen Ion + PS(19:iso/18:1(9Z)); catalysed by CDP-diacylglycerol--serine O-phosphatidyltransferase (pssA)
7. Acyl carrier protein (acpP) + LPA(18:1(9Z)/0:0) => Acyl carrier protein (acpP) + DG(19:1(9Z)/18:1(9Z)/0:0); catalysed by 1-acyl-sn-glycerol-3-phosphate acyltransferase (plsC)
8. Octadecenoyl-CoA (N-C18:1CoA) + Glycerol 3-phosphate => Coenzyme A + LPA(18:1(9Z)/0:0); catalysed by Glycerol-3-phosphate acyltransferase (plsB)
9. Hydrogen Ion + PS(17:0/17:0) => PE(17:0cycw7c/17:0cycw7c) + Carbon dioxide; catalysed by Phosphatidylserine decarboxylase proenzyme (psd)
10. PGP(16:1(9Z)/16:0) + Water => PG(16:1(9Z)/16:0) + Phosphate; catalysed by phosphatidylglycerophosphatase (pgpB, pgpA); EC 3.1.3.27
11. PE(17:0cycw7c/17:0cycw7c) + PG(16:1(9Z)/16:0) => Ethanolamine + CL(16:0/17:0cycw7c/16:1(9Z)/17:0cycw7c); catalysed by cardiolipin synthase c (clsC)

Linked pathways
glycolysis and pyruvate dehydrogenase (SMP00807)

Proteins
1-acyl-sn-glycerol-3-phosphate acyltransferase (plsC, P26647); Glycerol-3-phosphate dehydrogenase [NAD(P)+] (gpsA, P0A6S7); Phosphatidylglycerophosphatase A (pgpA, P18200); CDP-diacylglycerol--serine O-phosphatidyltransferase (pssA, P23830); Acyl carrier protein (acpP, P0A6A8); Glycerol-3-phosphate acyltransferase (plsB, P0A7A7); CDP-diacylglycerol--glycerol-3-phosphate 3-phosphatidyltransferase (pgsA, P0ABF8); cardiolipin synthase c (clsC, P75919); Phosphatidate cytidylyltransferase (cdsA, P0ABG1); Phosphatidylserine decarboxylase proenzyme (psd, P0A8K1); Phosphatidylglycerophosphatase B (pgpB, P0A924)

Metabolites
CDP-DG(19:1(9Z)/18:1(9Z)); CL(16:0/17:0cycw7c/16:1(9Z)/17:0cycw7c); Carbon dioxide; Coenzyme A; Cytidine monophosphate; Cytidine triphosphate; DG(19:1(9Z)/18:1(9Z)/0:0); Dihydroxyacetone phosphate; Ethanolamine; Glycerol 3-phosphate; Hydrogen Ion; L-Serine; LPA(18:1(9Z)/0:0); NADP; NADPH; Octadecenoyl-CoA (N-C18:1CoA); PE(17:0cycw7c/17:0cycw7c); PG(16:1(9Z)/16:0); PGP(16:1(9Z)/16:0); PGP(18:1(9Z)/18:1(9Z)); PS(17:0/17:0); PS(19:iso/18:1(9Z)); Phosphate; Pyrophosphate; Stearoyl-CoA; Water

References
PMID 26443744, PMID 8041620, PMID 9278503, PMID 16738553, PMID 10074094, PMID 6251087, PMID 6997313, PMID 1557036, PMID 2995358, PMID 2002065, PMID 9205837, PMID 3042771, PMID 7610040, PMID 3003065, PMID 8195097, PMID 9097040, PMID 2846511, PMID 8940025

Pathway: Phospholipid Biosynthesis CL(16:0/17:0cycw7/16:1(9Z)/17:0cycw7) (SMP0001361, PW001345)